Xylan Metabolism in an organism or community that the file does not name
Subsystem of SRR9220660.asm1 (Gibbons-Lab/2021_microbiome_course_data), a genome-scale metabolic model of an organism or community that the file does not name. It holds 4 reactions and 1 gene.
The model file names no subsystems; reactions are grouped by the subsystem or pathway that their identifiers have in BiGG, VMH, KEGG or MetaCyc, so a group may be only a fragment of its pathway.

1. Alpha-glucuronidase, de-branching xylan (GLCURS1)
   H2O + Xylan (4 backbone units, 1 glcur side chain) <=> D-Glucuronate + Xylotetraose  (cytosol)

2. Exo-xylosidase (XYLOS1)
   3 H2O + Xylotetraose <=> 4 D-Xylose  (cytosol)
   Genes: k141_689_117

3. Exo-xylosidase (XYLOS2)
   2 H2O + Xylotriose <=> 3 D-Xylose  (cytosol)
   Genes: k141_689_117

4. Exo-xylosidase (XYLOS3)
   H2O + Xylobiose <=> 2 D-Xylose  (cytosol)
   Genes: k141_689_117